Carnitine shuttle (mitochondrial) in Homo sapiens (part 1 of 2)
Subsystem of ecModel (SysBioChalmers/EnzymeConstrained_humanModels), a genome-scale metabolic model of Homo sapiens. It holds 425 reactions and 5 genes.

1. HMR_0160
   L-carnitine [cytosol] + O-butanoylcarnitine [mitochondria] => L-carnitine [mitochondria] + O-butanoylcarnitine [cytosol]
   Genes: SLC25A20

2. HMR_0162
   L-carnitine [mitochondria] + L-octanoylcarnitine [cytosol] => L-carnitine [cytosol] + L-octanoylcarnitine [mitochondria]
   Genes: SLC25A20

3. HMR_2596
   L-carnitine [cytosol] + O-propanoylcarnitine [mitochondria] => L-carnitine [mitochondria] + O-propanoylcarnitine [cytosol]
   Genes: SLC25A20 or SLC25A29

4. HMR_2592
   L-carnitine [mitochondria] + O-acetylcarnitine [cytosol] => L-carnitine [cytosol] + O-acetylcarnitine [mitochondria]
   Genes: SLC25A20 or SLC25A29

5. HMR 2603
   dodecanoylcarnitine [mitochondria] + L-carnitine [cytosol] => dodecanoylcarnitine [cytosol] + L-carnitine [mitochondria]
   Genes: SLC25A20 or SLC25A29

6. (reversible)
   dodecanoylcarnitine [cytosol] + L-carnitine [mitochondria] => dodecanoylcarnitine [mitochondria] + L-carnitine [cytosol]
   Genes: SLC25A20 or SLC25A29

7. (arm)
   CoA + dodecanoylcarnitine => pmet_HMR_2604  (mitochondria)
   Genes: CRAT or CPT2

8. (No1)
   7.215e-06 prot_P43155 [extracellular] + pmet_HMR_2604 [mitochondria] => lauroyl-CoA [mitochondria] + L-carnitine [mitochondria]
   Genes: CRAT

9. (reversible) (arm)
   lauroyl-CoA + L-carnitine => pmet_HMR_2604_REV  (mitochondria)
   Genes: CRAT or CPT2

10. (reversible) (No1)
   7.215e-06 prot_P43155 [extracellular] + pmet_HMR_2604_REV [mitochondria] => CoA [mitochondria] + dodecanoylcarnitine [mitochondria]
   Genes: CRAT

11. (reversible) (No2)
   0.0057438 prot_P23786 [extracellular] + pmet_HMR_2604_REV [mitochondria] => CoA [mitochondria] + dodecanoylcarnitine [mitochondria]
   Genes: CPT2

12. HMR_2600
   L-carnitine [mitochondria] + malonyl-carnitin [cytosol] => L-carnitine [cytosol] + malonyl-carnitin [mitochondria]
   Genes: SLC25A20 or SLC25A29

13. HMR_2606
   L-carnitine [cytosol] + tridecanoylcarnitine [mitochondria] => L-carnitine [mitochondria] + tridecanoylcarnitine [cytosol]
   Genes: SLC25A20 or SLC25A29

14. HMR 2667
   (9E)-octadecenoylcarnitine [cytosol] + L-carnitine [mitochondria] => (9E)-octadecenoylcarnitine [mitochondria] + L-carnitine [cytosol]
   Genes: SLC25A20 or SLC25A29

15. (reversible)
   (9E)-octadecenoylcarnitine [mitochondria] + L-carnitine [cytosol] => (9E)-octadecenoylcarnitine [cytosol] + L-carnitine [mitochondria]
   Genes: SLC25A20 or SLC25A29

16. HMR 2673
   (6Z,9Z)-octadecadienoylcarnitine [cytosol] + L-carnitine [mitochondria] => (6Z,9Z)-octadecadienoylcarnitine [mitochondria] + L-carnitine [cytosol]
   Genes: SLC25A20 or SLC25A29

17. (reversible)
   (6Z,9Z)-octadecadienoylcarnitine [mitochondria] + L-carnitine [cytosol] => (6Z,9Z)-octadecadienoylcarnitine [cytosol] + L-carnitine [mitochondria]
   Genes: SLC25A20 or SLC25A29

18. HMR 2691
   (8Z,11Z)-eicosadienoylcarnitine [cytosol] + L-carnitine [mitochondria] => (8Z,11Z)-eicosadienoylcarnitine [mitochondria] + L-carnitine [cytosol]
   Genes: SLC25A20 or SLC25A29

19. (reversible)
   (8Z,11Z)-eicosadienoylcarnitine [mitochondria] + L-carnitine [cytosol] => (8Z,11Z)-eicosadienoylcarnitine [cytosol] + L-carnitine [mitochondria]
   Genes: SLC25A20 or SLC25A29

20. HMR 2695
   (5Z,8Z,11Z)-eicosatrienoylcarnitine [cytosol] + L-carnitine [mitochondria] => (5Z,8Z,11Z)-eicosatrienoylcarnitine [mitochondria] + L-carnitine [cytosol]
   Genes: SLC25A20 or SLC25A29

21. (reversible)
   (5Z,8Z,11Z)-eicosatrienoylcarnitine [mitochondria] + L-carnitine [cytosol] => (5Z,8Z,11Z)-eicosatrienoylcarnitine [cytosol] + L-carnitine [mitochondria]
   Genes: SLC25A20 or SLC25A29

22. HMR 2715
   (6Z,9Z,12Z,15Z)-octadecatetraenoylcarnitine [cytosol] + L-carnitine [mitochondria] => (6Z,9Z,12Z,15Z)-octadecatetraenoylcarnitine [mitochondria] + L-carnitine [cytosol]
   Genes: SLC25A20 or SLC25A29

23. (reversible)
   (6Z,9Z,12Z,15Z)-octadecatetraenoylcarnitine [mitochondria] + L-carnitine [cytosol] => (6Z,9Z,12Z,15Z)-octadecatetraenoylcarnitine [cytosol] + L-carnitine [mitochondria]
   Genes: SLC25A20 or SLC25A29

24. HMR 2718
   (8Z,11Z,14Z,17Z)-eicosatetraenoylcarnitine [cytosol] + L-carnitine [mitochondria] => (8Z,11Z,14Z,17Z)-eicosatetraenoylcarnitine [mitochondria] + L-carnitine [cytosol]
   Genes: SLC25A20 or SLC25A29

25. (reversible)
   (8Z,11Z,14Z,17Z)-eicosatetraenoylcarnitine [mitochondria] + L-carnitine [cytosol] => (8Z,11Z,14Z,17Z)-eicosatetraenoylcarnitine [cytosol] + L-carnitine [mitochondria]
   Genes: SLC25A20 or SLC25A29

26. HMR 2722
   (5Z,8Z,11Z,14Z,17Z)-eicosapentaenoylcarnitine [cytosol] + L-carnitine [mitochondria] => (5Z,8Z,11Z,14Z,17Z)-eicosapentaenoylcarnitine [mitochondria] + L-carnitine [cytosol]
   Genes: SLC25A20 or SLC25A29

27. (reversible)
   (5Z,8Z,11Z,14Z,17Z)-eicosapentaenoylcarnitine [mitochondria] + L-carnitine [cytosol] => (5Z,8Z,11Z,14Z,17Z)-eicosapentaenoylcarnitine [cytosol] + L-carnitine [mitochondria]
   Genes: SLC25A20 or SLC25A29

28. HMR 2727
   (7Z,10Z,13Z,16Z,19Z)-docosapentaenoylcarnitine [cytosol] + L-carnitine [mitochondria] => (7Z,10Z,13Z,16Z,19Z)-docosapentaenoylcarnitine [mitochondria] + L-carnitine [cytosol]
   Genes: SLC25A20 or SLC25A29

29. (reversible)
   (7Z,10Z,13Z,16Z,19Z)-docosapentaenoylcarnitine [mitochondria] + L-carnitine [cytosol] => (7Z,10Z,13Z,16Z,19Z)-docosapentaenoylcarnitine [cytosol] + L-carnitine [mitochondria]
   Genes: SLC25A20 or SLC25A29

30. HMR 2734
   (11Z,14Z,17Z)-eicosatrienoylcarnitine [cytosol] + L-carnitine [mitochondria] => (11Z,14Z,17Z)-eicosatrienoylcarnitine [mitochondria] + L-carnitine [cytosol]
   Genes: SLC25A20 or SLC25A29

31. (reversible)
   (11Z,14Z,17Z)-eicosatrienoylcarnitine [mitochondria] + L-carnitine [cytosol] => (11Z,14Z,17Z)-eicosatrienoylcarnitine [cytosol] + L-carnitine [mitochondria]
   Genes: SLC25A20 or SLC25A29

32. HMR 2737
   13,16,19-docosatrienoylcarnitine [cytosol] + L-carnitine [mitochondria] => 13,16,19-docosatrienoylcarnitine [mitochondria] + L-carnitine [cytosol]
   Genes: SLC25A20 or SLC25A29

33. (reversible)
   13,16,19-docosatrienoylcarnitine [mitochondria] + L-carnitine [cytosol] => 13,16,19-docosatrienoylcarnitine [cytosol] + L-carnitine [mitochondria]
   Genes: SLC25A20 or SLC25A29

34. HMR 2740
   10,13,16,19-docosatetraenoylcarnitine [cytosol] + L-carnitine [mitochondria] => 10,13,16,19-docosatetraenoylcarnitine [mitochondria] + L-carnitine [cytosol]
   Genes: SLC25A20 or SLC25A29

35. (reversible)
   10,13,16,19-docosatetraenoylcarnitine [mitochondria] + L-carnitine [cytosol] => 10,13,16,19-docosatetraenoylcarnitine [cytosol] + L-carnitine [mitochondria]
   Genes: SLC25A20 or SLC25A29

36. HMR 2764
   (4Z,7Z,10Z,13Z,16Z)-docosapentaenoylcarnitine [cytosol] + L-carnitine [mitochondria] => (4Z,7Z,10Z,13Z,16Z)-docosapentaenoylcarnitine [mitochondria] + L-carnitine [cytosol]
   Genes: SLC25A20 or SLC25A29

37. (reversible)
   (4Z,7Z,10Z,13Z,16Z)-docosapentaenoylcarnitine [mitochondria] + L-carnitine [cytosol] => (4Z,7Z,10Z,13Z,16Z)-docosapentaenoylcarnitine [cytosol] + L-carnitine [mitochondria]
   Genes: SLC25A20 or SLC25A29

38. HMR 2772
   (13Z,16Z)-docosadienoylcarnitine [cytosol] + L-carnitine [mitochondria] => (13Z,16Z)-docosadienoylcarnitine [mitochondria] + L-carnitine [cytosol]
   Genes: SLC25A20 or SLC25A29

39. (reversible)
   (13Z,16Z)-docosadienoylcarnitine [mitochondria] + L-carnitine [cytosol] => (13Z,16Z)-docosadienoylcarnitine [cytosol] + L-carnitine [mitochondria]
   Genes: SLC25A20 or SLC25A29

40. HMR 2775
   10,13,16-docosatrienoylcarnitine [cytosol] + L-carnitine [mitochondria] => 10,13,16-docosatrienoylcarnitine [mitochondria] + L-carnitine [cytosol]
   Genes: SLC25A20 or SLC25A29

41. (reversible)
   10,13,16-docosatrienoylcarnitine [mitochondria] + L-carnitine [cytosol] => 10,13,16-docosatrienoylcarnitine [cytosol] + L-carnitine [mitochondria]
   Genes: SLC25A20 or SLC25A29

42. HMR_3519
   4(R),8-dimethyl-nonanoyl-CoA + L-carnitine => 4,8-dimethylnonanoylcarnitine + CoA  (mitochondria)

43. (reversible)
   4,8-dimethylnonanoylcarnitine + CoA => 4(R),8-dimethyl-nonanoyl-CoA + L-carnitine  (mitochondria)

44. (reversible)
   L-carnitine [mitochondria] + O-butanoylcarnitine [cytosol] => L-carnitine [cytosol] + O-butanoylcarnitine [mitochondria]
   Genes: SLC25A20

45. HMR 2609
   L-carnitine [cytosol] + tetradecanoylcarnitine [mitochondria] => L-carnitine [mitochondria] + tetradecanoylcarnitine [cytosol]
   Genes: SLC25A20 or SLC25A29

46. (reversible)
   L-carnitine [mitochondria] + O-propanoylcarnitine [cytosol] => L-carnitine [cytosol] + O-propanoylcarnitine [mitochondria]
   Genes: SLC25A20 or SLC25A29

47. HMR_2612
   L-carnitine [cytosol] + tetradecenoylcarnitine(5) [mitochondria] => L-carnitine [mitochondria] + tetradecenoylcarnitine(5) [cytosol]
   Genes: SLC25A20 or SLC25A29

48. (reversible)
   L-carnitine [mitochondria] + tridecanoylcarnitine [cytosol] => L-carnitine [cytosol] + tridecanoylcarnitine [mitochondria]
   Genes: SLC25A20 or SLC25A29

49. HMR_2616
   L-carnitine [cytosol] + tetradecenoylcarnitine(7) [mitochondria] => L-carnitine [mitochondria] + tetradecenoylcarnitine(7) [cytosol]
   Genes: SLC25A20 or SLC25A29

50. (reversible)
   L-carnitine [mitochondria] + tetradecanoylcarnitine [cytosol] => L-carnitine [cytosol] + tetradecanoylcarnitine [mitochondria]
   Genes: SLC25A20 or SLC25A29

51. HMR 2621
   L-carnitine [cytosol] + tetradecenoylcarnitine(9) [mitochondria] => L-carnitine [mitochondria] + tetradecenoylcarnitine(9) [cytosol]
   Genes: SLC25A20 or SLC25A29

52. (reversible)
   L-carnitine [mitochondria] + tetradecenoylcarnitine(5) [cytosol] => L-carnitine [cytosol] + tetradecenoylcarnitine(5) [mitochondria]
   Genes: SLC25A20 or SLC25A29

53. HMR 2624
   L-carnitine [cytosol] + pentadecanoylcarnitine [mitochondria] => L-carnitine [mitochondria] + pentadecanoylcarnitine [cytosol]
   Genes: SLC25A20 or SLC25A29

54. (reversible)
   L-carnitine [mitochondria] + tetradecenoylcarnitine(7) [cytosol] => L-carnitine [cytosol] + tetradecenoylcarnitine(7) [mitochondria]
   Genes: SLC25A20 or SLC25A29

55. HMR_2629
   L-carnitine [cytosol] + L-palmitoylcarnitine [mitochondria] => L-carnitine [mitochondria] + L-palmitoylcarnitine [cytosol]
   Genes: SLC25A20 or SLC25A29

56. (reversible)
   L-carnitine [mitochondria] + tetradecenoylcarnitine(9) [cytosol] => L-carnitine [cytosol] + tetradecenoylcarnitine(9) [mitochondria]
   Genes: SLC25A20 or SLC25A29

57. HMR 2634
   hexadecenoylcarnitine(9) [mitochondria] + L-carnitine [cytosol] => hexadecenoylcarnitine(9) [cytosol] + L-carnitine [mitochondria]
   Genes: SLC25A20 or SLC25A29

58. (reversible)
   hexadecenoylcarnitine(9) [cytosol] + L-carnitine [mitochondria] => hexadecenoylcarnitine(9) [mitochondria] + L-carnitine [cytosol]
   Genes: SLC25A20 or SLC25A29

59. (reversible) (arm)
   CoA + hexadecenoylcarnitine(9) => pmet_HMR_2635_REV  (mitochondria)
   Genes: CRAT or CPT2

60. (reversible) (No1)
   7.215e-06 prot_P43155 [extracellular] + pmet_HMR_2635_REV [mitochondria] => 7-hexadecenoyl-CoA [mitochondria] + L-carnitine [mitochondria]
   Genes: CRAT

61. (arm)
   7-hexadecenoyl-CoA + L-carnitine => pmet_HMR_2635  (mitochondria)
   Genes: CRAT or CPT2

62. (No1)
   7.215e-06 prot_P43155 [extracellular] + pmet_HMR_2635 [mitochondria] => CoA [mitochondria] + hexadecenoylcarnitine(9) [mitochondria]
   Genes: CRAT

63. (No2)
   0.0057438 prot_P23786 [extracellular] + pmet_HMR_2635 [mitochondria] => CoA [mitochondria] + hexadecenoylcarnitine(9) [mitochondria]
   Genes: CPT2

64. (reversible)
   L-carnitine [mitochondria] + pentadecanoylcarnitine [cytosol] => L-carnitine [cytosol] + pentadecanoylcarnitine [mitochondria]
   Genes: SLC25A20 or SLC25A29

65. HMR_2638
   L-carnitine [cytosol] + palmitoleoyl-carnitine [mitochondria] => L-carnitine [mitochondria] + palmitoleoyl-carnitine [cytosol]
   Genes: SLC25A20 or SLC25A29

66. (reversible)
   L-carnitine [mitochondria] + L-palmitoylcarnitine [cytosol] => L-carnitine [cytosol] + L-palmitoylcarnitine [mitochondria]
   Genes: SLC25A20 or SLC25A29

67. HMR 2644
   heptadecanoylcarnitine [mitochondria] + L-carnitine [cytosol] => heptadecanoylcarnitine [cytosol] + L-carnitine [mitochondria]
   Genes: SLC25A20 or SLC25A29

68. (reversible)
   heptadecanoylcarnitine [cytosol] + L-carnitine [mitochondria] => heptadecanoylcarnitine [mitochondria] + L-carnitine [cytosol]
   Genes: SLC25A20 or SLC25A29

69. (arm)
   CoA + heptadecanoylcarnitine => pmet_HMR_2646  (mitochondria)
   Genes: CRAT or CPT2

70. (No1)
   7.215e-06 prot_P43155 [extracellular] + pmet_HMR_2646 [mitochondria] => heptadecanoyl-CoA [mitochondria] + L-carnitine [mitochondria]
   Genes: CRAT

71. (reversible) (arm)
   heptadecanoyl-CoA + L-carnitine => pmet_HMR_2646_REV  (mitochondria)
   Genes: CRAT or CPT2

72. (reversible) (No1)
   7.215e-06 prot_P43155 [extracellular] + pmet_HMR_2646_REV [mitochondria] => CoA [mitochondria] + heptadecanoylcarnitine [mitochondria]
   Genes: CRAT

73. (reversible) (No2)
   0.0057438 prot_P23786 [extracellular] + pmet_HMR_2646_REV [mitochondria] => CoA [mitochondria] + heptadecanoylcarnitine [mitochondria]
   Genes: CPT2

74. (reversible)
   L-carnitine [mitochondria] + palmitoleoyl-carnitine [cytosol] => L-carnitine [cytosol] + palmitoleoyl-carnitine [mitochondria]
   Genes: SLC25A20 or SLC25A29

75. HMR 2649
   heptadecenoylcarnitine(7) [mitochondria] + L-carnitine [cytosol] => heptadecenoylcarnitine(7) [cytosol] + L-carnitine [mitochondria]
   Genes: SLC25A20 or SLC25A29

76. (reversible)
   heptadecenoylcarnitine(7) [cytosol] + L-carnitine [mitochondria] => heptadecenoylcarnitine(7) [mitochondria] + L-carnitine [cytosol]
   Genes: SLC25A20 or SLC25A29

77. (reversible) (arm)
   CoA + heptadecenoylcarnitine(7) => pmet_HMR_2650_REV  (mitochondria)
   Genes: CRAT or CPT2

78. (reversible) (No1)
   7.215e-06 prot_P43155 [extracellular] + pmet_HMR_2650_REV [mitochondria] => (10Z)-heptadecenoyl-CoA [mitochondria] + L-carnitine [mitochondria]
   Genes: CRAT

79. (arm)
   (10Z)-heptadecenoyl-CoA + L-carnitine => pmet_HMR_2650  (mitochondria)
   Genes: CRAT or CPT2

80. (No1)
   7.215e-06 prot_P43155 [extracellular] + pmet_HMR_2650 [mitochondria] => CoA [mitochondria] + heptadecenoylcarnitine(7) [mitochondria]
   Genes: CRAT

81. (No2)
   0.0057438 prot_P23786 [extracellular] + pmet_HMR_2650 [mitochondria] => CoA [mitochondria] + heptadecenoylcarnitine(7) [mitochondria]
   Genes: CPT2

82. (reversible)
   heptadecenoylcarnitine(8) [cytosol] + L-carnitine [mitochondria] => heptadecenoylcarnitine(8) [mitochondria] + L-carnitine [cytosol]
   Genes: SLC25A20 or SLC25A29

83. HMR 2652
   heptadecenoylcarnitine(8) [mitochondria] + L-carnitine [cytosol] => heptadecenoylcarnitine(8) [cytosol] + L-carnitine [mitochondria]
   Genes: SLC25A20 or SLC25A29

84. (reversible)
   L-carnitine [mitochondria] + stearoylcarnitine [cytosol] => L-carnitine [cytosol] + stearoylcarnitine [mitochondria]
   Genes: SLC25A20 or SLC25A29

85. HMR_2655
   L-carnitine [cytosol] + stearoylcarnitine [mitochondria] => L-carnitine [mitochondria] + stearoylcarnitine [cytosol]
   Genes: SLC25A20 or SLC25A29

86. (reversible)
   L-carnitine [mitochondria] + octadecenoylcarnitine(5) [cytosol] => L-carnitine [cytosol] + octadecenoylcarnitine(5) [mitochondria]
   Genes: SLC25A20 or SLC25A29

87. HMR_2658
   L-carnitine [cytosol] + octadecenoylcarnitine(5) [mitochondria] => L-carnitine [mitochondria] + octadecenoylcarnitine(5) [cytosol]
   Genes: SLC25A20 or SLC25A29

88. (reversible)
   L-carnitine [mitochondria] + octadecenoylcarnitine(7) [cytosol] => L-carnitine [cytosol] + octadecenoylcarnitine(7) [mitochondria]
   Genes: SLC25A20 or SLC25A29

89. HMR 2661
   L-carnitine [cytosol] + octadecenoylcarnitine(7) [mitochondria] => L-carnitine [mitochondria] + octadecenoylcarnitine(7) [cytosol]
   Genes: SLC25A20 or SLC25A29

90. (reversible)
   L-carnitine [mitochondria] + L-oleoylcarnitine [cytosol] => L-carnitine [cytosol] + L-oleoylcarnitine [mitochondria]
   Genes: SLC25A20 or SLC25A29

91. HMR_2664
   L-carnitine [cytosol] + L-oleoylcarnitine [mitochondria] => L-carnitine [mitochondria] + L-oleoylcarnitine [cytosol]
   Genes: SLC25A20 or SLC25A29

92. (reversible)
   L-carnitine [mitochondria] + octadecenoylcarnitine(11) [cytosol] => L-carnitine [cytosol] + octadecenoylcarnitine(11) [mitochondria]
   Genes: SLC25A20 or SLC25A29

93. HMR 2670
   L-carnitine [cytosol] + octadecenoylcarnitine(11) [mitochondria] => L-carnitine [mitochondria] + octadecenoylcarnitine(11) [cytosol]
   Genes: SLC25A20 or SLC25A29

94. (reversible)
   L-carnitine [mitochondria] + nonadecanoylcarnitine [cytosol] => L-carnitine [cytosol] + nonadecanoylcarnitine [mitochondria]
   Genes: SLC25A20 or SLC25A29

95. HMR 2676
   L-carnitine [cytosol] + nonadecanoylcarnitine [mitochondria] => L-carnitine [mitochondria] + nonadecanoylcarnitine [cytosol]
   Genes: SLC25A20 or SLC25A29

96. (reversible)
   eicosanoylcarnitine [cytosol] + L-carnitine [mitochondria] => eicosanoylcarnitine [mitochondria] + L-carnitine [cytosol]
   Genes: SLC25A20 or SLC25A29

97. HMR 2679
   eicosanoylcarnitine [mitochondria] + L-carnitine [cytosol] => eicosanoylcarnitine [cytosol] + L-carnitine [mitochondria]
   Genes: SLC25A20 or SLC25A29

98. (reversible)
   eicosenoylcarnitine(7) [cytosol] + L-carnitine [mitochondria] => eicosenoylcarnitine(7) [mitochondria] + L-carnitine [cytosol]
   Genes: SLC25A20 or SLC25A29

99. HMR 2682
   eicosenoylcarnitine(7) [mitochondria] + L-carnitine [cytosol] => eicosenoylcarnitine(7) [cytosol] + L-carnitine [mitochondria]
   Genes: SLC25A20 or SLC25A29

100. (reversible)
   eicosenoylcarnitine(9) [cytosol] + L-carnitine [mitochondria] => eicosenoylcarnitine(9) [mitochondria] + L-carnitine [cytosol]
   Genes: SLC25A20 or SLC25A29

101. HMR 2685
   eicosenoylcarnitine(9) [mitochondria] + L-carnitine [cytosol] => eicosenoylcarnitine(9) [cytosol] + L-carnitine [mitochondria]
   Genes: SLC25A20 or SLC25A29

102. (reversible)
   eicosenoylcarnitine(11) [cytosol] + L-carnitine [mitochondria] => eicosenoylcarnitine(11) [mitochondria] + L-carnitine [cytosol]
   Genes: SLC25A20 or SLC25A29

103. HMR 2688
   eicosenoylcarnitine(11) [mitochondria] + L-carnitine [cytosol] => eicosenoylcarnitine(11) [cytosol] + L-carnitine [mitochondria]
   Genes: SLC25A20 or SLC25A29

104. (reversible)
   heneicosanoylcarnitine [cytosol] + L-carnitine [mitochondria] => heneicosanoylcarnitine [mitochondria] + L-carnitine [cytosol]
   Genes: SLC25A20 or SLC25A29

105. HMR 2700
   heneicosanoylcarnitine [mitochondria] + L-carnitine [cytosol] => heneicosanoylcarnitine [cytosol] + L-carnitine [mitochondria]
   Genes: SLC25A20 or SLC25A29

106. (reversible)
   docosanoylcarnitine [cytosol] + L-carnitine [mitochondria] => docosanoylcarnitine [mitochondria] + L-carnitine [cytosol]
   Genes: SLC25A20 or SLC25A29

107. HMR 2703
   docosanoylcarnitine [mitochondria] + L-carnitine [cytosol] => docosanoylcarnitine [cytosol] + L-carnitine [mitochondria]
   Genes: SLC25A20 or SLC25A29

108. (reversible)
   docosenoylcarnitine [cytosol] + L-carnitine [mitochondria] => docosenoylcarnitine [mitochondria] + L-carnitine [cytosol]
   Genes: SLC25A20 or SLC25A29

109. HMR 2706
   docosenoylcarnitine [mitochondria] + L-carnitine [cytosol] => docosenoylcarnitine [cytosol] + L-carnitine [mitochondria]
   Genes: SLC25A20 or SLC25A29

110. (reversible)
   docosenoylcarnitine(11) [cytosol] + L-carnitine [mitochondria] => docosenoylcarnitine(11) [mitochondria] + L-carnitine [cytosol]
   Genes: SLC25A20 or SLC25A29

111. HMR 2709
   docosenoylcarnitine(11) [mitochondria] + L-carnitine [cytosol] => docosenoylcarnitine(11) [cytosol] + L-carnitine [mitochondria]
   Genes: SLC25A20 or SLC25A29

112. (reversible)
   L-carnitine [mitochondria] + octadecatrienoylcarnitine [cytosol] => L-carnitine [cytosol] + octadecatrienoylcarnitine [mitochondria]
   Genes: SLC25A20 or SLC25A29

113. HMR 2712
   L-carnitine [cytosol] + octadecatrienoylcarnitine [mitochondria] => L-carnitine [mitochondria] + octadecatrienoylcarnitine [cytosol]
   Genes: SLC25A20 or SLC25A29

114. (reversible)
   docosahexaenoylcarnitine [cytosol] + L-carnitine [mitochondria] => docosahexaenoylcarnitine [mitochondria] + L-carnitine [cytosol]
   Genes: SLC25A20 or SLC25A29

115. HMR 2731
   docosahexaenoylcarnitine [mitochondria] + L-carnitine [cytosol] => docosahexaenoylcarnitine [cytosol] + L-carnitine [mitochondria]
   Genes: SLC25A20 or SLC25A29

116. (reversible)
   L-carnitine [mitochondria] + linoleic-carnitine [cytosol] => L-carnitine [cytosol] + linoleic-carnitine [mitochondria]
   Genes: SLC25A20 or SLC25A29

117. HMR_2744
   L-carnitine [cytosol] + linoleic-carnitine [mitochondria] => L-carnitine [mitochondria] + linoleic-carnitine [cytosol]
   Genes: SLC25A20 or SLC25A29

118. (reversible)
   gamma-linolenoylcarnitine [cytosol] + L-carnitine [mitochondria] => gamma-linolenoylcarnitine [mitochondria] + L-carnitine [cytosol]
   Genes: SLC25A20 or SLC25A29

119. HMR_2748
   gamma-linolenoylcarnitine [mitochondria] + L-carnitine [cytosol] => gamma-linolenoylcarnitine [cytosol] + L-carnitine [mitochondria]
   Genes: SLC25A20 or SLC25A29

120. (reversible)
   eicosatrienoylcarnitine [cytosol] + L-carnitine [mitochondria] => eicosatrienoylcarnitine [mitochondria] + L-carnitine [cytosol]
   Genes: SLC25A20 or SLC25A29

121. HMR 2753
   eicosatrienoylcarnitine [mitochondria] + L-carnitine [cytosol] => eicosatrienoylcarnitine [cytosol] + L-carnitine [mitochondria]
   Genes: SLC25A20 or SLC25A29

122. (reversible)
   arachidonyl-carnitine [cytosol] + L-carnitine [mitochondria] => arachidonyl-carnitine [mitochondria] + L-carnitine [cytosol]
   Genes: SLC25A20 or SLC25A29

123. HMR 2757
   arachidonyl-carnitine [mitochondria] + L-carnitine [cytosol] => arachidonyl-carnitine [cytosol] + L-carnitine [mitochondria]
   Genes: SLC25A20 or SLC25A29

124. (reversible)
   L-carnitine [mitochondria] + ocosatetraenoylcarnitine [cytosol] => L-carnitine [cytosol] + ocosatetraenoylcarnitine [mitochondria]
   Genes: SLC25A20 or SLC25A29

125. HMR 2760
   L-carnitine [cytosol] + ocosatetraenoylcarnitine [mitochondria] => L-carnitine [mitochondria] + ocosatetraenoylcarnitine [cytosol]
   Genes: SLC25A20 or SLC25A29

126. (reversible)
   eicosadienoylcarnitine [cytosol] + L-carnitine [mitochondria] => eicosadienoylcarnitine [mitochondria] + L-carnitine [cytosol]
   Genes: SLC25A20 or SLC25A29

127. HMR 2769
   eicosadienoylcarnitine [mitochondria] + L-carnitine [cytosol] => eicosadienoylcarnitine [cytosol] + L-carnitine [mitochondria]
   Genes: SLC25A20 or SLC25A29

128. (arm)
   (9E)-tetradecenoyl-CoA + L-carnitine => pmet_HMR_2613  (mitochondria)
   Genes: CRAT or CPT2

129. (No1)
   7.215e-06 prot_P43155 [extracellular] + pmet_HMR_2613 [mitochondria] => CoA [mitochondria] + tetradecenoylcarnitine(5) [mitochondria]
   Genes: CRAT

130. (reversible) (arm)
   CoA + tetradecenoylcarnitine(5) => pmet_HMR_2613_REV  (mitochondria)
   Genes: CRAT or CPT2

131. (reversible) (No1)
   7.215e-06 prot_P43155 [extracellular] + pmet_HMR_2613_REV [mitochondria] => (9E)-tetradecenoyl-CoA [mitochondria] + L-carnitine [mitochondria]
   Genes: CRAT

132. (arm)
   (7Z)-tetradecenoyl-CoA + L-carnitine => pmet_HMR_2618  (mitochondria)
   Genes: CRAT or CPT2

133. (No1)
   7.215e-06 prot_P43155 [extracellular] + pmet_HMR_2618 [mitochondria] => CoA [mitochondria] + tetradecenoylcarnitine(7) [mitochondria]
   Genes: CRAT

134. (reversible) (arm)
   CoA + tetradecenoylcarnitine(7) => pmet_HMR_2618_REV  (mitochondria)
   Genes: CRAT or CPT2

135. (reversible) (No1)
   7.215e-06 prot_P43155 [extracellular] + pmet_HMR_2618_REV [mitochondria] => (7Z)-tetradecenoyl-CoA [mitochondria] + L-carnitine [mitochondria]
   Genes: CRAT

136. (arm)
   5-tetradecenoyl-CoA + L-carnitine => pmet_HMR_2622  (mitochondria)
   Genes: CRAT or CPT2

137. (No1)
   7.215e-06 prot_P43155 [extracellular] + pmet_HMR_2622 [mitochondria] => CoA [mitochondria] + tetradecenoylcarnitine(9) [mitochondria]
   Genes: CRAT

138. (reversible) (arm)
   CoA + tetradecenoylcarnitine(9) => pmet_HMR_2622_REV  (mitochondria)
   Genes: CRAT or CPT2

139. (reversible) (No1)
   7.215e-06 prot_P43155 [extracellular] + pmet_HMR_2622_REV [mitochondria] => 5-tetradecenoyl-CoA [mitochondria] + L-carnitine [mitochondria]
   Genes: CRAT

140. (arm)
   9-heptadecenoyl-CoA + L-carnitine => pmet_HMR_2653  (mitochondria)
   Genes: CRAT or CPT2

141. (No1)
   7.215e-06 prot_P43155 [extracellular] + pmet_HMR_2653 [mitochondria] => CoA [mitochondria] + heptadecenoylcarnitine(8) [mitochondria]
   Genes: CRAT

142. (reversible) (arm)
   CoA + heptadecenoylcarnitine(8) => pmet_HMR_2653_REV  (mitochondria)
   Genes: CRAT or CPT2

143. (reversible) (No1)
   7.215e-06 prot_P43155 [extracellular] + pmet_HMR_2653_REV [mitochondria] => 9-heptadecenoyl-CoA [mitochondria] + L-carnitine [mitochondria]
   Genes: CRAT

144. (arm)
   (13Z)-octadecenoyl-CoA + L-carnitine => pmet_HMR_2659  (mitochondria)
   Genes: CRAT or CPT2

145. (No1)
   7.215e-06 prot_P43155 [extracellular] + pmet_HMR_2659 [mitochondria] => CoA [mitochondria] + octadecenoylcarnitine(5) [mitochondria]
   Genes: CRAT

146. (reversible) (arm)
   CoA + octadecenoylcarnitine(5) => pmet_HMR_2659_REV  (mitochondria)
   Genes: CRAT or CPT2

147. (reversible) (No1)
   7.215e-06 prot_P43155 [extracellular] + pmet_HMR_2659_REV [mitochondria] => (13Z)-octadecenoyl-CoA [mitochondria] + L-carnitine [mitochondria]
   Genes: CRAT

148. (arm)
   (9E)-octadecenoyl-CoA + L-carnitine => pmet_HMR_2668  (mitochondria)
   Genes: CRAT or CPT2

149. (No1)
   7.215e-06 prot_P43155 [extracellular] + pmet_HMR_2668 [mitochondria] => (9E)-octadecenoylcarnitine [mitochondria] + CoA [mitochondria]
   Genes: CRAT

150. (reversible) (arm)
   (9E)-octadecenoylcarnitine + CoA => pmet_HMR_2668_REV  (mitochondria)
   Genes: CRAT or CPT2

151. (reversible) (No1)
   7.215e-06 prot_P43155 [extracellular] + pmet_HMR_2668_REV [mitochondria] => (9E)-octadecenoyl-CoA [mitochondria] + L-carnitine [mitochondria]
   Genes: CRAT

152. (arm)
   (7Z)-octadecenoyl-CoA + L-carnitine => pmet_HMR_2671  (mitochondria)
   Genes: CRAT or CPT2

153. (No1)
   7.215e-06 prot_P43155 [extracellular] + pmet_HMR_2671 [mitochondria] => CoA [mitochondria] + octadecenoylcarnitine(11) [mitochondria]
   Genes: CRAT

154. (reversible) (arm)
   CoA + octadecenoylcarnitine(11) => pmet_HMR_2671_REV  (mitochondria)
   Genes: CRAT or CPT2

155. (reversible) (No1)
   7.215e-06 prot_P43155 [extracellular] + pmet_HMR_2671_REV [mitochondria] => (7Z)-octadecenoyl-CoA [mitochondria] + L-carnitine [mitochondria]
   Genes: CRAT

156. (arm)
   (6Z,9Z)-octadecadienoyl-CoA + L-carnitine => pmet_HMR_2674  (mitochondria)
   Genes: CRAT or CPT2

157. (No1)
   7.215e-06 prot_P43155 [extracellular] + pmet_HMR_2674 [mitochondria] => (6Z,9Z)-octadecadienoylcarnitine [mitochondria] + CoA [mitochondria]
   Genes: CRAT

158. (reversible) (arm)
   (6Z,9Z)-octadecadienoylcarnitine + CoA => pmet_HMR_2674_REV  (mitochondria)
   Genes: CRAT or CPT2

159. (reversible) (No1)
   7.215e-06 prot_P43155 [extracellular] + pmet_HMR_2674_REV [mitochondria] => (6Z,9Z)-octadecadienoyl-CoA [mitochondria] + L-carnitine [mitochondria]
   Genes: CRAT

160. (arm)
   (13Z)-eicosenoyl-CoA + L-carnitine => pmet_HMR_2683  (mitochondria)
   Genes: CRAT or CPT2

161. (No1)
   7.215e-06 prot_P43155 [extracellular] + pmet_HMR_2683 [mitochondria] => CoA [mitochondria] + eicosenoylcarnitine(7) [mitochondria]
   Genes: CRAT

162. (reversible) (arm)
   CoA + eicosenoylcarnitine(7) => pmet_HMR_2683_REV  (mitochondria)
   Genes: CRAT or CPT2

163. (reversible) (No1)
   7.215e-06 prot_P43155 [extracellular] + pmet_HMR_2683_REV [mitochondria] => (13Z)-eicosenoyl-CoA [mitochondria] + L-carnitine [mitochondria]
   Genes: CRAT

164. (arm)
   (11Z)-eicosenoyl-CoA + L-carnitine => pmet_HMR_2686  (mitochondria)
   Genes: CRAT or CPT2

165. (No1)
   7.215e-06 prot_P43155 [extracellular] + pmet_HMR_2686 [mitochondria] => CoA [mitochondria] + eicosenoylcarnitine(9) [mitochondria]
   Genes: CRAT

166. (reversible) (arm)
   CoA + eicosenoylcarnitine(9) => pmet_HMR_2686_REV  (mitochondria)
   Genes: CRAT or CPT2

167. (reversible) (No1)
   7.215e-06 prot_P43155 [extracellular] + pmet_HMR_2686_REV [mitochondria] => (11Z)-eicosenoyl-CoA [mitochondria] + L-carnitine [mitochondria]
   Genes: CRAT

168. (arm)
   9-eicosenoyl-CoA + L-carnitine => pmet_HMR_2689  (mitochondria)
   Genes: CRAT or CPT2

169. (No1)
   7.215e-06 prot_P43155 [extracellular] + pmet_HMR_2689 [mitochondria] => CoA [mitochondria] + eicosenoylcarnitine(11) [mitochondria]
   Genes: CRAT

170. (reversible) (arm)
   CoA + eicosenoylcarnitine(11) => pmet_HMR_2689_REV  (mitochondria)
   Genes: CRAT or CPT2

171. (reversible) (No1)
   7.215e-06 prot_P43155 [extracellular] + pmet_HMR_2689_REV [mitochondria] => 9-eicosenoyl-CoA [mitochondria] + L-carnitine [mitochondria]
   Genes: CRAT

172. (arm)
   (8Z,11Z)-eicosadienoyl-CoA + L-carnitine => pmet_HMR_2692  (mitochondria)
   Genes: CRAT or CPT2

173. (No1)
   7.215e-06 prot_P43155 [extracellular] + pmet_HMR_2692 [mitochondria] => (8Z,11Z)-eicosadienoylcarnitine [mitochondria] + CoA [mitochondria]
   Genes: CRAT

174. (reversible) (arm)
   (8Z,11Z)-eicosadienoylcarnitine + CoA => pmet_HMR_2692_REV  (mitochondria)
   Genes: CRAT or CPT2

175. (reversible) (No1)
   7.215e-06 prot_P43155 [extracellular] + pmet_HMR_2692_REV [mitochondria] => (8Z,11Z)-eicosadienoyl-CoA [mitochondria] + L-carnitine [mitochondria]
   Genes: CRAT

176. (arm)
   (5Z,8Z,11Z)-eicosatrienoyl-CoA + L-carnitine => pmet_HMR_2697  (mitochondria)
   Genes: CRAT or CPT2

177. (No1)
   7.215e-06 prot_P43155 [extracellular] + pmet_HMR_2697 [mitochondria] => (5Z,8Z,11Z)-eicosatrienoylcarnitine [mitochondria] + CoA [mitochondria]
   Genes: CRAT

178. (reversible) (arm)
   (5Z,8Z,11Z)-eicosatrienoylcarnitine + CoA => pmet_HMR_2697_REV  (mitochondria)
   Genes: CRAT or CPT2

179. (reversible) (No1)
   7.215e-06 prot_P43155 [extracellular] + pmet_HMR_2697_REV [mitochondria] => (5Z,8Z,11Z)-eicosatrienoyl-CoA [mitochondria] + L-carnitine [mitochondria]
   Genes: CRAT

180. (arm)
   (13Z)-docosenoyl-CoA + L-carnitine => pmet_HMR_2707  (mitochondria)
   Genes: CRAT or CPT2

181. (No1)
   7.215e-06 prot_P43155 [extracellular] + pmet_HMR_2707 [mitochondria] => CoA [mitochondria] + docosenoylcarnitine [mitochondria]
   Genes: CRAT

182. (reversible) (arm)
   CoA + docosenoylcarnitine => pmet_HMR_2707_REV  (mitochondria)
   Genes: CRAT or CPT2

183. (reversible) (No1)
   7.215e-06 prot_P43155 [extracellular] + pmet_HMR_2707_REV [mitochondria] => (13Z)-docosenoyl-CoA [mitochondria] + L-carnitine [mitochondria]
   Genes: CRAT

184. (arm)
   (11Z)-docosenoyl-CoA + L-carnitine => pmet_HMR_2710  (mitochondria)
   Genes: CRAT or CPT2

185. (No1)
   7.215e-06 prot_P43155 [extracellular] + pmet_HMR_2710 [mitochondria] => CoA [mitochondria] + docosenoylcarnitine(11) [mitochondria]
   Genes: CRAT

186. (reversible) (arm)
   CoA + docosenoylcarnitine(11) => pmet_HMR_2710_REV  (mitochondria)
   Genes: CRAT or CPT2

187. (reversible) (No1)
   7.215e-06 prot_P43155 [extracellular] + pmet_HMR_2710_REV [mitochondria] => (11Z)-docosenoyl-CoA [mitochondria] + L-carnitine [mitochondria]
   Genes: CRAT

188. (arm)
   (6Z,9Z,12Z,15Z)-octadecatetraenoyl-CoA + L-carnitine => pmet_HMR_2716  (mitochondria)
   Genes: CRAT or CPT2

189. (No1)
   7.215e-06 prot_P43155 [extracellular] + pmet_HMR_2716 [mitochondria] => (6Z,9Z,12Z,15Z)-octadecatetraenoylcarnitine [mitochondria] + CoA [mitochondria]
   Genes: CRAT

190. (reversible) (arm)
   (6Z,9Z,12Z,15Z)-octadecatetraenoylcarnitine + CoA => pmet_HMR_2716_REV  (mitochondria)
   Genes: CRAT or CPT2

191. (reversible) (No1)
   7.215e-06 prot_P43155 [extracellular] + pmet_HMR_2716_REV [mitochondria] => (6Z,9Z,12Z,15Z)-octadecatetraenoyl-CoA [mitochondria] + L-carnitine [mitochondria]
   Genes: CRAT

192. (arm)
   (8Z,11Z,14Z,17Z)-eicosatetraenoyl-CoA + L-carnitine => pmet_HMR_2719  (mitochondria)
   Genes: CRAT or CPT2

193. (No1)
   7.215e-06 prot_P43155 [extracellular] + pmet_HMR_2719 [mitochondria] => (8Z,11Z,14Z,17Z)-eicosatetraenoylcarnitine [mitochondria] + CoA [mitochondria]
   Genes: CRAT

194. (reversible) (arm)
   (8Z,11Z,14Z,17Z)-eicosatetraenoylcarnitine + CoA => pmet_HMR_2719_REV  (mitochondria)
   Genes: CRAT or CPT2

195. (reversible) (No1)
   7.215e-06 prot_P43155 [extracellular] + pmet_HMR_2719_REV [mitochondria] => (8Z,11Z,14Z,17Z)-eicosatetraenoyl-CoA [mitochondria] + L-carnitine [mitochondria]
   Genes: CRAT

196. (arm)
   (5Z,8Z,11Z,14Z,17Z)-eicosapentaenoyl-CoA + L-carnitine => pmet_HMR_2724  (mitochondria)
   Genes: CRAT or CPT2

197. (No1)
   7.215e-06 prot_P43155 [extracellular] + pmet_HMR_2724 [mitochondria] => (5Z,8Z,11Z,14Z,17Z)-eicosapentaenoylcarnitine [mitochondria] + CoA [mitochondria]
   Genes: CRAT

198. (reversible) (arm)
   (5Z,8Z,11Z,14Z,17Z)-eicosapentaenoylcarnitine + CoA => pmet_HMR_2724_REV  (mitochondria)
   Genes: CRAT or CPT2

199. (reversible) (No1)
   7.215e-06 prot_P43155 [extracellular] + pmet_HMR_2724_REV [mitochondria] => (5Z,8Z,11Z,14Z,17Z)-eicosapentaenoyl-CoA [mitochondria] + L-carnitine [mitochondria]
   Genes: CRAT

200. (arm)
   (7Z,10Z,13Z,16Z,19Z)-docosapentaenoyl-CoA + L-carnitine => pmet_HMR_2729  (mitochondria)
   Genes: CRAT or CPT2

201. (No1)
   7.215e-06 prot_P43155 [extracellular] + pmet_HMR_2729 [mitochondria] => (7Z,10Z,13Z,16Z,19Z)-docosapentaenoylcarnitine [mitochondria] + CoA [mitochondria]
   Genes: CRAT

202. (reversible) (arm)
   (7Z,10Z,13Z,16Z,19Z)-docosapentaenoylcarnitine + CoA => pmet_HMR_2729_REV  (mitochondria)
   Genes: CRAT or CPT2

203. (reversible) (No1)
   7.215e-06 prot_P43155 [extracellular] + pmet_HMR_2729_REV [mitochondria] => (7Z,10Z,13Z,16Z,19Z)-docosapentaenoyl-CoA [mitochondria] + L-carnitine [mitochondria]
   Genes: CRAT

204. (arm)
   (4Z,7Z,10Z,13Z,16Z,19Z)-docosahexaenoyl-CoA + L-carnitine => pmet_HMR_2732  (mitochondria)
   Genes: CRAT or CPT2

205. (No1)
   7.215e-06 prot_P43155 [extracellular] + pmet_HMR_2732 [mitochondria] => CoA [mitochondria] + docosahexaenoylcarnitine [mitochondria]
   Genes: CRAT

206. (reversible) (arm)
   CoA + docosahexaenoylcarnitine => pmet_HMR_2732_REV  (mitochondria)
   Genes: CRAT or CPT2

207. (reversible) (No1)
   7.215e-06 prot_P43155 [extracellular] + pmet_HMR_2732_REV [mitochondria] => (4Z,7Z,10Z,13Z,16Z,19Z)-docosahexaenoyl-CoA [mitochondria] + L-carnitine [mitochondria]
   Genes: CRAT

208. (arm)
   (11Z,14Z,17Z)-eicosatrienoyl-CoA + L-carnitine => pmet_HMR_2735  (mitochondria)
   Genes: CRAT or CPT2